AGORA2 Enterococcus saccharolyticus DSM8903: Sulfur metabolism
Organism: Enterococcus saccharolyticus DSM8903
4 reactions and 6 genes.

1. Sulfate adenyltransferase (SADT2), EC 2.7.7.4
   ATP + GTP + Water + sulfate => 5-adenylyl sulfate(2-) + GDP + hydrogenphosphate + Diphosphate  (cytosol)
   Genes: g.1031.peg.613 and g.1031.peg.171

2. AMP,sulfite:(FAD) oxidoreductase (AMPSO3OX), EC 1.8.99.2
   AMP + Flavin adenine dinucleotide oxidized + 2 proton + Sulfite <=> 5-adenylyl sulfate(2-) + Flavin adenine dinucleotide reduced  (cytosol)
   Genes: g.1031.peg.287 and g.1031.peg.452

3. Thioredoxin reductase (EC 1.8.1.9) (TRDRr)
   proton + Nicotinamide adenine dinucleotide phosphate - reduced + Oxidized thioredoxin <=> Nicotinamide adenine dinucleotide phosphate + Reduced thioredoxin  (cytosol)
   Genes: g.1031.peg.2857

4. Thiosulfate thiol sulfurtransferase (TSULST)
   2 Reduced glutathione + thiosulfate(2-) <=> Oxidized glutathione + Hydrogen sulfide + Sulfite  (cytosol)
   Genes: g.1031.peg.1887

Genes: g.1031.peg.287, g.1031.peg.452, g.1031.peg.613, g.1031.peg.171, g.1031.peg.2857, g.1031.peg.1887